A KEGG organism pathway
Organism: Sphingobium sp. CAP-1 (Prokaryotes > Bacteria > Alphaproteobacteria > Sphingobium)
Derived from the reference map by orthology, which does not show that the pathway is active here.
Only part of this genome's gene assignments is listed here.

Reactions
Chloroacetaldehyde => Chloroacetic acid. Chloroacetaldehyde + NAD+ + H2O <=> Chloroacetic acid + NADH + H+ (R05286, EC 1.2.1.3). Catalysed by aldehyde dehydrogenase (NAD+): GL174_18265.
Chloroacetic acid => Glycolate. Chloroacetic acid + H2O <=> Glycolate + Hydrochloric acid (R05287, EC 3.8.1.2). Catalysed by 2-haloacid dehalogenase: GL174_01210.
trans-3-Chloroallyl aldehyde => trans-3-Chloroacrylic acid. trans-3-Chloroallyl aldehyde + H2O <=> trans-3-Chloroacrylic acid + 2 H+ (R05237, EC 1.2.1.3). Catalysed by aldehyde dehydrogenase (NAD+): GL174_18265.
cis-3-Chloroallyl aldehyde => cis-3-Chloroacrylic acid. cis-3-Chloroallyl aldehyde + H2O <=> cis-3-Chloroacrylic acid + 2 H+ (R05238, EC 1.2.1.3). Catalysed by aldehyde dehydrogenase (NAD+): GL174_18265.

Name of this pathway: Chloroalkane and chloroalkene degradation - Sphingobium sp. CAP-1
KEGG pathway spca00625
Class: Metabolism > Xenobiotics biodegradation and metabolism
